Cell Envelope Biosynthesis in an organism or community that the file does not name
Subsystem of MegaModel for ASV00410;seqs=51580;samples=142 from 2 members (ModelSEED/MicrobiomeNotebooks), a genome-scale metabolic model of an organism or community that the file does not name. It holds 35 reactions and 24 genes.
The model file names no subsystems; reactions are grouped by the subsystem or pathway that their identifiers have in BiGG, VMH, KEGG or MetaCyc, so a group may be only a fragment of its pathway.

1. 3-oxoacyl-[acyl-carrier-protein] reductase (n-C4:0), EC 1.1.1.100
   Acetoacetyl-ACP + proton + Nicotinamide adenine dinucleotide phosphate - reduced <-> (3R)-3-Hydroxyacyl-[acyl-carrier protein] + Nicotinamide adenine dinucleotide phosphate  (cytosol)
   Genes: g.24438.CDS.1000 or g.24438.CDS.627 or g.24438.CDS.1422 or g.24438.CDS.1160

2. 3-oxoacyl-[acyl-carrier-protein] synthase (n-C10:0), EC 2.3.1.41
   Malonyl-[acyl-carrier protein] + Octanoyl-ACP (n-C8:0ACP) + proton -> Carbon dioxide + 3-Oxodecanoyl-[acyl-carrier protein] + acyl carrier protein  (cytosol)
   Genes: (g.24438.CDS.1485 or g.24438.CDS.823) and g.24438.CDS.1489

3. 3-oxoacyl-[acyl-carrier-protein] reductase (n-C10:0), EC 1.1.1.100
   3-Oxodecanoyl-[acyl-carrier protein] + Nicotinamide adenine dinucleotide phosphate - reduced + proton <-> (R)-3-Hydroxydecanoyl-[acyl-carrier protein] + Nicotinamide adenine dinucleotide phosphate  (cytosol)
   Genes: g.24438.CDS.627 or g.24438.CDS.1000 or g.24438.CDS.1422 or g.24438.CDS.1160

4. 3-oxoacyl-[acyl-carrier-protein] synthase (n-C12:0), EC 2.3.1.41
   Decanoyl-ACP (n-C10:0ACP) + proton + Malonyl-[acyl-carrier protein] -> 3-Oxododecanoyl-[acyl-carrier protein] + acyl carrier protein + Carbon dioxide  (cytosol)
   Genes: g.24438.CDS.1489 and (g.24438.CDS.1485 or g.24438.CDS.823)

5. 3-oxoacyl-[acyl-carrier-protein] reductase (n-C12:0), EC 1.1.1.100
   3-Oxododecanoyl-[acyl-carrier protein] + proton + Nicotinamide adenine dinucleotide phosphate - reduced <-> (R)-3-Hydroxydodecanoyl-[acyl-carrier protein] + Nicotinamide adenine dinucleotide phosphate  (cytosol)
   Genes: g.24438.CDS.1160 or g.24438.CDS.1422 or g.24438.CDS.1000 or g.24438.CDS.627

6. 3-oxoacyl-[acyl-carrier-protein] synthase (n-C14:0), EC 2.3.1.41
   Dodecanoyl-ACP (n-C12:0ACP) + proton + Malonyl-[acyl-carrier protein] -> 3-Oxotetradecanoyl-[acyl-carrier protein] + acyl carrier protein + Carbon dioxide  (cytosol)
   Genes: g.24438.CDS.1489 and (g.24438.CDS.1485 or g.24438.CDS.823)

7. 3-oxoacyl-[acyl-carrier-protein] reductase (n-C14:0), EC 1.1.1.100
   3-Oxotetradecanoyl-[acyl-carrier protein] + proton + Nicotinamide adenine dinucleotide phosphate - reduced <-> (R)-3-Hydroxytetradecanoyl-[acyl-carrier protein] + Nicotinamide adenine dinucleotide phosphate  (cytosol)
   Genes: g.24438.CDS.1160 or g.24438.CDS.1422 or g.24438.CDS.627 or g.24438.CDS.1000

8. 3-oxoacyl-[acyl-carrier-protein] synthase (n-C16:0), EC 2.3.1.41
   Myristoyl-ACP (n-C14:0ACP) + proton + Malonyl-[acyl-carrier protein] -> 3-Oxohexadecanoyl-[acyl-carrier protein] + acyl carrier protein + Carbon dioxide  (cytosol)
   Genes: (g.24438.CDS.823 or g.24438.CDS.1485) and g.24438.CDS.1489

9. 3-oxoacyl-[acyl-carrier-protein] reductase (n-C16:0), EC 1.1.1.100
   3-Oxohexadecanoyl-[acyl-carrier protein] + proton + Nicotinamide adenine dinucleotide phosphate - reduced <-> R-3-hydroxypalmitoyl-[acyl-carrier protein] + Nicotinamide adenine dinucleotide phosphate  (cytosol)
   Genes: g.24438.CDS.627 or g.24438.CDS.1000 or g.24438.CDS.1422 or g.24438.CDS.1160

10. 3-oxoacyl-[acyl-carrier-protein] synthase (n-C18:0), EC 2.3.1.41
   Palmitoyl-ACP (n-C16:0ACP) + proton + Malonyl-[acyl-carrier protein] -> 3-Oxooctadecanoyl-[acyl-carrier protein] + acyl carrier protein + Carbon dioxide  (cytosol)
   Genes: g.24438.CDS.1489 and (g.24438.CDS.823 or g.24438.CDS.1485)

11. 3-oxoacyl-[acyl-carrier-protein] reductase (n-C18:0), EC 1.1.1.100
   3-Oxooctadecanoyl-[acyl-carrier protein] + proton + Nicotinamide adenine dinucleotide phosphate - reduced <-> (R)-3-Hydroxyoctadecanoyl-[acyl-carrier protein] + Nicotinamide adenine dinucleotide phosphate  (cytosol)
   Genes: g.24438.CDS.1160 or g.24438.CDS.1422 or g.24438.CDS.627 or g.24438.CDS.1000

12. 3-oxoacyl-[acyl-carrier-protein] synthase (n-C6:0), EC 2.3.1.41
   Butyryl-ACP (n-C4:0ACP) + proton + Malonyl-[acyl-carrier protein] -> 3-Oxohexanoyl-[acyl-carrier protein] + acyl carrier protein + Carbon dioxide  (cytosol)
   Genes: (g.24438.CDS.1485 or g.24438.CDS.823) and g.24438.CDS.1489

13. 3-oxoacyl-[acyl-carrier-protein] reductase (n-C6:0), EC 1.1.1.100
   3-Oxohexanoyl-[acyl-carrier protein] + proton + Nicotinamide adenine dinucleotide phosphate - reduced <-> (R)-3-Hydroxyhexanoyl-[acyl-carrier protein] + Nicotinamide adenine dinucleotide phosphate  (cytosol)
   Genes: g.24438.CDS.1160 or g.24438.CDS.1000 or g.24438.CDS.627 or g.24438.CDS.1422

14. 3-oxoacyl-[acyl-carrier-protein] synthase (n-C8:0), EC 2.3.1.41
   Hexanoyl-ACP (n-C6:0ACP) + proton + Malonyl-[acyl-carrier protein] -> 3-Oxooctanoyl-[acyl-carrier protein] + acyl carrier protein + Carbon dioxide  (cytosol)
   Genes: (g.24438.CDS.1485 or g.24438.CDS.823) and g.24438.CDS.1489

15. 3-oxoacyl-[acyl-carrier-protein] reductase (n-C8:0), EC 1.1.1.100
   3-Oxooctanoyl-[acyl-carrier protein] + proton + Nicotinamide adenine dinucleotide phosphate - reduced <-> (R)-3-Hydroxyoctanoyl-[acyl-carrier protein] + Nicotinamide adenine dinucleotide phosphate  (cytosol)
   Genes: g.24438.CDS.1160 or g.24438.CDS.1000 or g.24438.CDS.627 or g.24438.CDS.1422

16. enoyl-[acyl-carrier-protein] reductase (NADH) (n-C12:1), EC 1.3.1.9
   trans-3-cis-5-dodecenoyl-[acyl-carrier protein] + proton + Nicotinamide adenine dinucleotide - reduced -> cis-dodec-5-enoyl-[acyl-carrier protein] (n-C12:1) + Nicotinamide adenine dinucleotide  (cytosol)

17. Ethanolamine ammonia-lyase, EC 4.3.1.7
   Ethanolamine -> Acetaldehyde + Ammonium  (cytosol)
   Genes: g.24438.CDS.1975

18. glucosamine-1-phosphate N-acetyltransferase, EC 2.3.1.157
   D-Glucosamine 1-phosphate + Acetyl-CoA -> N-Acetyl-D-glucosamine 1-phosphate + Coenzyme A + proton  (cytosol)
   Genes: 1127131.3.1095_5_4.peg

19. UDP-N-Acetylglucosamine Diphosphorylase, EC 2.7.7.23
   N-Acetyl-D-glucosamine 1-phosphate + proton + UTP -> Diphosphate + UDP-N-acetyl-alpha-D-glucosamine(2-)  (cytosol)
   Genes: 1127131.3.1095_5_4.peg

20. UDP-N-acetylglucosamine:undecaprenylphosphate N-acetylglucosamine -1-phosphate transferase, EC 2.7.8.33
   UDP-N-acetyl-alpha-D-glucosamine(2-) + Undecaprenyl phosphate -> UMP + Undecaprenyl diphospho N-acetyl-glucosamine  (cytosol)

21. UDP-N-acetylglucosamine 2-epimerase, EC 5.1.3.14
   UDP-N-acetyl-alpha-D-glucosamine(2-) <-> UDP-N-acetyl-D-mannosamine  (cytosol)
   Genes: g.24438.CDS.1781

22. UDP-N-acetylglucosamine-N-acetylmuramyl-(pentapeptide)pyrophosphoryl-undecaprenol N-acetylglucosamine transferase, EC 2.4.1.227
   UDP-N-acetyl-alpha-D-glucosamine(2-) + Undecaprenyl-diphospho-N-acetylmuramoyl-L-alanyl-D-glutamyl-meso-2,6-diaminopimeloyl-D-alanyl-D-alanine -> proton + Undecaprenyl-diphospho-N-acetylmuramoyl-(N-acetylglucosamine)-L-ala-D-glu-meso-2,6-diaminopimeloyl-D-ala-D-ala + UDP  (cytosol)
   Genes: g.24438.CDS.954

23. Glutamine-Fructose-6-Phosphate Transaminase, EC 2.6.1.16
   D-Fructose 6-phosphate + L-glutamine -> D-Glucosamine 6-phosphate + L-glutamate  (cytosol)
   Genes: 1127131.3.225.peg

24. phosphoglucosamine mutase, EC 5.4.2.10
   D-Glucosamine 1-phosphate <-> D-Glucosamine 6-phosphate  (cytosol)
   Genes: 1127131.3.1576_3.peg or 1127131.3.639_3.peg

25. glutamate racemase, EC 5.1.1.3
   D-Glutamate <-> L-glutamate  (cytosol)
   Genes: 1127131.3.618.peg

26. Myo-Inositol 1-Phosphatase, EC 3.1.3.25
   1D-myo-inositol 1-phosphate(2-) + Water -> myo-inositol + hydrogenphosphate  (cytosol)
   Genes: g.24438.CDS.1033

27. DTDPglucose 4, 6-Dehydratase, EC 4.2.1.46
   dTDP-glucose(2-) -> dTDP-4-dehydro-6-deoxy-alpha-D-glucose(2-) + Water  (cytosol)
   Genes: g.24438.CDS.352

28. UDP-N-acetylenolpyruvoylglucosamine reductase, EC 1.1.1.158
   proton + Nicotinamide adenine dinucleotide phosphate - reduced + UDP-N-acetyl-3-O-(1-carboxyvinyl)-D-glucosamine -> Nicotinamide adenine dinucleotide phosphate + UDP-N-acetylmuramate  (cytosol)
   Genes: g.24438.CDS.51

29. UDP-N-acetylmuramoyl-L-alanine synthetase, EC 6.3.2.8
   UDP-N-acetylmuramate + L-alanine + ATP -> ADP + proton + hydrogenphosphate + UDP-N-acetylmuramoyl-L-alanine  (cytosol)
   Genes: g.24438.CDS.1952

30. UDP-N-acetylmuramoyl-L-alanyl-D-glutamate synthetase, EC 6.3.2.9
   UDP-N-acetylmuramoyl-L-alanine + ATP + D-Glutamate -> ADP + proton + hydrogenphosphate + UDP-N-acetylmuramoyl-L-alanyl-D-glutamate  (cytosol)
   Genes: g.24438.CDS.793

31. UDP-N-acetylmuramoyl-L-alanyl-D-glutamyl-meso-2,6-diaminopimelate synthetase, EC 6.3.2.13
   UDP-N-acetylmuramoyl-L-alanyl-D-glutamate + meso-2,6-Diaminoheptanedioate + ATP -> UDP-N-acetylmuramoyl-L-alanyl-D-gamma-glutamyl-meso-2,6-diaminopimelate + ADP + proton + hydrogenphosphate  (cytosol)

32. UDP-N-acetylmuramoyl-L-alanyl-D-glutamyl-meso-2,6-diaminopimeloyl-D-alanyl-D-alanine synthetase, EC 6.3.2.15
   D-Alanyl-D-alanine + ATP + UDP-N-acetylmuramoyl-L-alanyl-D-gamma-glutamyl-meso-2,6-diaminopimelate -> ADP + proton + hydrogenphosphate + UDP-N-acetylmuramoyl-L-alanyl-D-glutamyl-meso-2,6-diaminopimeloyl-D-alanyl-D-alanine  (cytosol)
   Genes: g.24438.CDS.986

33. phospho-N-acetylmuramoyl-pentapeptide-transferase (meso-2,6-diaminopimelate), EC 2.7.8.13
   UDP-N-acetylmuramoyl-L-alanyl-D-glutamyl-meso-2,6-diaminopimeloyl-D-alanyl-D-alanine + Undecaprenyl phosphate -> Undecaprenyl-diphospho-N-acetylmuramoyl-L-alanyl-D-glutamyl-meso-2,6-diaminopimeloyl-D-alanyl-D-alanine + UMP  (cytosol)
   Genes: g.24438.CDS.650

34. undecaprenyl-diphosphatase, EC 3.6.1.27
   Water + Undecaprenyl diphosphate -> proton + hydrogenphosphate + Undecaprenyl phosphate  (cytosol)
   Genes: g.24438.CDS.1686

35. UDPgalactopyranose mutase, EC 5.4.99.9
   UDP-D-galactose(2-) -> UDP-D-galacto-1,4-furanose  (cytosol)
   Genes: g.24438.CDS.2015